One subsystem of Path2Models BMID000000141007, a genome-scale metabolic model of Bradyrhizobium sp. (strain ORS278): 26 reactions and 33 genes.
The model assigns no subsystems; reactions are grouped by the KEGG pathway of their KEGG reaction, so a group may be only a fragment of its pathway. Arrows are two-way because the pipeline did not curate directions.

reaction | equation | compartment | EC | gene rule | PMID
L-Glutamate:ammonia ligase (ADP-forming) | H(+) + L-glutamine zwitterion + ADP + phosphate <-> NH4(+) + ATP + L-glutamate | intracellular | 6.3.1.2 | BRADO3395 or BRADO4205 or BRADO5882 or BRADO6656 or BRADO3130 | -
L-Glutamate:NADP+ oxidoreductase (transaminating) | H(+) + 2-oxoglutarate + L-glutamine zwitterion + NADPH <-> NADP(+) + 2 L-glutamate | intracellular | 1.4.1.13 | BRADO6238 or BRADO6240 or BRADO2494 or BRADO5973 or BRADO0860 or BRADO4822 or BRADO5156 | -
L-glutamate:NAD+ oxidoreductase (transaminating) | H(+) + NADH(2-) + 2-oxoglutarate + L-glutamine zwitterion <-> NAD(+) + 2 L-glutamate | intracellular | 1.4.1.14 | BRADO6238 or BRADO6240 or BRADO2494 or BRADO5973 or BRADO0860 or BRADO4822 or BRADO5156 | -
L-glutamate:NAD+ oxidoreductase (deaminating) | H2O + NAD(+) + L-glutamate <-> H(+) + NADH(2-) + NH4(+) + 2-oxoglutarate | intracellular | 1.4.1.2, 1.4.1.3, 1.4.1.4 | BRADO2494 or BRADO5973 or BRADO6238 or BRADO6240 | -
L-Glutamate:NADP+ oxidoreductase (deaminating) | H2O + NADP(+) + L-glutamate <-> H(+) + NH4(+) + 2-oxoglutarate + NADPH | intracellular | 1.4.1.13, 1.4.1.2, 1.4.1.3, 1.4.1.4 | BRADO2494 or BRADO5973 or BRADO6238 or BRADO6240 | -
Formamide amidohydrolase | formamide + H2O <-> NH4(+) + formate | intracellular | 3.5.1.49 | BRADO6892 or BRADO7112 | -
NIRBD-RXN.c | 5 H(+) + 3 NADH(2-) + nitrite <-> NH4(+) + 2 H2O + 3 NAD(+) | intracellular | 1.6.6.-, 1.7.1.4 | BRADO2475 or BRADO3793 | -
nitrite:NAD+ oxidoreductase | H(+) + NADH(2-) + nitrate <-> nitrite + H2O + NAD(+) | intracellular | 1.17.3.2, 1.7.1.1, 1.7.1.2 | BRADO2476 or BRADO5916 or BRADO5917 | -
nitrous-oxide:NAD+ oxidoreductase | H2O + dinitrogen oxide + NAD(+) <-> H(+) + NADH(2-) + 2 nitric oxide | intracellular | 1.7.1.14, 1.7.2.5, 1.7.99.7 | BRADO1776 or BRADO1777 | -
nitric-oxide:ferricytochrome-c oxidoreductase | H2O + nitric oxide + ferricytochrome c <-> H(+) + nitrite + ferrocytochrome c | intracellular | 1.7.2.1 | BRADO1227 | -
nitrous-oxide:ferricytochrome-c oxidoreductase | H2O + 2 ferricytochrome c + dinitrogen oxide <-> 2 H(+) + 2 nitric oxide + 2 ferrocytochrome c | intracellular | 1.7.2.5 | BRADO1776 or BRADO1777 | -
ammonia:ferricytochrome-c oxidoreductase | 6 H(+) + nitrite + 6 ferrocytochrome c <-> NH4(+) + 2 H2O + 6 ferricytochrome c | intracellular | 1.7.2.2 | BRADO2475 or BRADO3793 | -
Nitrite reductase (NAD(P)H) | 5 H(+) + nitrite + 3 NADPH <-> NH4(+) + 2 H2O + 3 NADP(+) | intracellular | 1.7.1.4 | BRADO2475 or BRADO3793 | -
nitrite:NADP+ oxidoreductase | H(+) + nitrate + NADPH <-> nitrite + H2O + NADP(+) | intracellular | 1.7.1.1, 1.7.1.2, 1.7.1.3 | BRADO2476 or BRADO5916 or BRADO5917 | -
nitrous-oxide:NADP+ oxidoreductase | H2O + NADP(+) + dinitrogen oxide <-> H(+) + 2 nitric oxide + NADPH | intracellular | 1.7.1.14, 1.7.2.5 | BRADO1776 or BRADO1777 | -
nitric-oxide:oxidized azurin oxidoreductase | H2O + nitric oxide + an oxidized azurin <-> H(+) + nitrite + a reduced azurin | intracellular | 1.7.2.1 | BRADO1227 | -
nitrite:acceptor oxidoreductase | nitrite + H2O + an oxidized electron acceptor <-> nitrate + AH2 | intracellular | 1.7.99.4 | BRADO2476 or BRADO5916 or BRADO5917 | -
nitrite:ferredoxin oxidoreductase | nitrite + 2 oxidized ferredoxin + H2O <-> 2 reduced ferredoxin + nitrate | intracellular | 1.7.7.2 | BRADO2476 or BRADO5916 or BRADO5917 | -
Ammonia:ferredoxin oxidoreductase | 7 H(+) + nitrite + 6 reduced ferredoxin <-> NH4(+) + 6 oxidized ferredoxin + 2 H2O | intracellular | 1.7.7.1 | BRADO3793 or BRADO2475 | -
reduced ferredoxin:dinitrogen oxidoreductase (ATP-hydrolysing) | 8 H(+) + 8 reduced ferredoxin + 16 H2O + 16 ATP + dinitrogen <-> 2 NH4(+) + 8 oxidized ferredoxin + 16 ADP + 16 phosphate + H2 | intracellular | 1.18.6.1 | BRADO5388 or BRADO5394 or BRADO5438 or BRADO5439 or BRADO5440 | -
Reduced flavodoxin:dinitrogen oxidoreductase (ATP-hydrolysing) | H2O + ATP + 6 a reduced flavodoxin + dinitrogen <-> 2 NH4(+) + 6 an oxidized flavodoxin + ADP + phosphate | intracellular | 1.19.6.1 | BRADO5394 or BRADO5438 or BRADO5439 or BRADO5440 or BRADO5388 | -
R09809 | H2O + dinitrogen oxide <-> NH4(+) + nitric oxide | intracellular | 1.7.1.14 | BRADO1776 or BRADO1777 | -
R09808 | dinitrogen oxide + dinitrogen <-> hydrogen azide + nitric oxide | intracellular | 1.7.1.14 | BRADO1776 or BRADO1777 | -
ethylnitronate:oxygen 2-oxidoreductase (nitrite-forming) | H(+) + nitrite + H2O + flavin mononucleotide + acetaldehyde <-> FMNH2 + nitroethane + dioxygen | intracellular | 1.13.12.16 | BRADO4492 or BRADO4493 or BRADO6576 | -
carbonate hydro-lyase (carbon-dioxide-forming) | H(+) + bicarbonate <-> CO(2) + H2O | intracellular | 1.6.5.4, 4.2.1.1 | BRADO0360 or BRADO6744 | -
Cyanate C-N-lyase | H(+) + CO(2) + carbamate <-> H(+) + isocyanic acid + bicarbonate | intracellular | 4.2.1.104 | BRADO2774 | -

Genes: BRADO6238, BRADO6240, BRADO2494, BRADO5973, BRADO0860, BRADO4822, BRADO5156, BRADO3395, BRADO4205, BRADO5882, BRADO6656, BRADO3130, BRADO6892, BRADO7112, BRADO2476, BRADO5916, BRADO5917, BRADO4492, BRADO4493, BRADO6576, BRADO2475, BRADO3793, BRADO1227, BRADO5388, BRADO5394, BRADO5438, BRADO5439, BRADO5440, BRADO0360, BRADO6744, BRADO2774, BRADO1776, BRADO1777

Subsystem: Nitrogen metabolism